Ether lipid metabolism - Salmonella enterica subsp. enterica serovar Typhimurium var. 5- CFSAN001921
KEGG pathway setc00565
Organism: Salmonella enterica subsp. enterica serovar Typhimurium var. 5- CFSAN001921 (Prokaryotes > Bacteria > Enterobacteria > Salmonella)
The steps and any description are KEGG's general ones. This genome's genes are matched to them by orthology.
Class: Metabolism > Lipid metabolism

Reactions:
  O-1-Alk-1-enyl-2-acyl-sn-glycero-3-phosphoethanolamine => 1-(1-Alkenyl)-sn-glycero-3-phosphoethanolamine. O-1-Alk-1-enyl-2-acyl-sn-glycero-3-phosphoethanolamine + H2O <=> 1-(1-Alkenyl)-sn-glycero-3-phosphoethanolamine + Carboxylate (R07379, EC 3.1.1.4). Catalysed by phospholipase A1/A2: CFSAN001921_20650.
  1-Radyl-2-acyl-sn-glycero-3-phosphocholine => 1-Organyl-2-lyso-sn-glycero-3-phosphocholine. 1-Radyl-2-acyl-sn-glycero-3-phosphocholine + H2O <=> 1-Organyl-2-lyso-sn-glycero-3-phosphocholine + Carboxylate (R07387, EC 3.1.1.4). Catalysed by phospholipase A1/A2: CFSAN001921_20650.
